A KEGG organism pathway
Organism: Shewanella sp. H8 (Prokaryotes > Bacteria > other Gammaproteobacteria > Shewanella)
Projected from a reference pathway through KEGG orthologs, so not all of it need apply to this organism.

[Reactions]
- L-Selenocysteine => L-Alanine + Hydrogen selenide. L-Selenocysteine + Reduced acceptor <=> Hydrogen selenide + L-Alanine + Acceptor (R03599, EC 4.4.1.16). Catalysed by cysteine desulfurase / selenocysteine lyase: ABIS04_03350.
- Hydrogen selenide => Selenophosphoric acid. ATP + Hydrogen selenide + H2O <=> AMP + Selenophosphoric acid + Orthophosphate (R03595, EC 2.7.9.3). Catalysed by selenide, water dikinase: selD (ABIS04_18250).
- Selenate => Adenylyl selenate. ATP + Selenate <=> Diphosphate + Adenylyl selenate (R04929, EC 2.7.7.4). Catalysed by sulfate adenylyltransferase subunit 1: cysN (ABIS04_03320); sulfate adenylyltransferase subunit 2: cysD (ABIS04_03315).
- L-Selenocysteine => L-Selenocystathionine. O-Phosphorylhomoserine + L-Selenocysteine <=> L-Selenocystathionine + Orthophosphate (R04944, EC 2.5.1.48). Catalysed by cystathionine gamma-synthase: metB (ABIS04_16975).
- L-Selenocystathionine => Selenohomocysteine. L-Selenocystathionine + H2O <=> Selenohomocysteine + Ammonia + Pyruvate (R04941, EC 4.4.1.13). Catalysed by cysteine-S-conjugate beta-lyase: ABIS04_07855.
- Selenohomocysteine => L-Selenomethionine. Selenohomocysteine + 5-Methyltetrahydropteroyltri-L-glutamate <=> L-Selenomethionine + Tetrahydropteroyltri-L-glutamate (R09365, EC 2.1.1.13, 2.1.1.14). Catalysed by 5-methyltetrahydrofolate--homocysteine methyltransferase: metH (ABIS04_14810); 5-methyltetrahydropteroyltriglutamate--homocysteine methyltransferase: metE (ABIS04_14970).
- L-Selenomethionine => Methaneselenol. L-Selenomethionine + H2O <=> Methaneselenol + Ammonia + 2-Oxobutanoate (R04770, EC 4.4.1.11). Catalysed by methionine-gamma-lyase: megL (ABIS04_12245).
- L-Selenomethionine => Selenomethionyl-tRNA(Met). ATP + L-Selenomethionine + tRNA(Met) <=> AMP + Diphosphate + Selenomethionyl-tRNA(Met) (R04773, EC 6.1.1.10). Catalysed by methionyl-tRNA synthetase: metG (ABIS04_10710).
- L-Selenocysteine => L-Selenocystathionine. O-Succinyl-L-homoserine + L-Selenocysteine <=> L-Selenocystathionine + Succinate (R04946, EC 2.5.1.48). Catalysed by cystathionine gamma-synthase: metB.
- Selenite => Hydrogen selenide. Hydrogen selenide + 3 NADP+ + 3 H2O <=> Selenite + 3 NADPH + 5 H+ (R03596, EC 1.8.1.9). Catalysed by thioredoxin reductase (NADPH): trxB (ABIS04_09840).
- Methylselenic acid => Methaneselenol. 2 NADPH + 2 H+ + Methylselenic acid <=> 2 NADP+ + 2 H2O + Methaneselenol (R09372, EC 1.8.1.9). Catalysed by thioredoxin reductase (NADPH): trxB.

This pathway is Selenocompound metabolism - Shewanella sp. H8.
KEGG pathway sheh00450
Class: Metabolism > Metabolism of other amino acids
